Peptide metabolism in Escherichia coli KTE13
Subsystem of AGORA2 Escherichia coli KTE13, a genome-scale metabolic model of Escherichia coli KTE13, version 2.01. It holds 18 reactions and 10 genes.

- L-alanyl-L-aspartate + H2O <-> L-alanine + L-aspartate in the cytosol. Hydrolysis of L-alanyl-L-aspartate (EC 3.4.11.23), encoded by (WAY_RS00430 or WP_001018194.1) or WAY_RS01825 or WAY_RS11120 or WAY_RS18515 or WAY_RS22040 or WAY_RS19040 or (WP_000133582.1 or WAY_RS10485) or (WAY_RS01620 or WAY_RS19040).
- L-alanyl-L-glutamine + H2O <-> L-alanine + L-glutamine in the cytosol. Hydrolysis of L-alanyl-L-glutamine (EC 3.4.11.23), encoded by (WAY_RS00430 or WP_001018194.1) or WAY_RS01825 or WAY_RS11120 or WAY_RS18515 or WAY_RS22040 or WAY_RS19040 or (WP_000133582.1 or WAY_RS10485) or (WAY_RS01620 or WAY_RS19040).
- L-alanyl-L-glutamate + H2O <-> L-alanine + L-glutamate in the cytosol. Hydrolysis of L-alanyl-L-glutamate (EC 3.4.11.23), encoded by (WAY_RS00430 or WP_001018194.1) or WAY_RS01825 or WAY_RS11120 or WAY_RS18515 or WAY_RS22040 or WAY_RS19040 or (WP_000133582.1 or WAY_RS10485) or (WAY_RS01620 or WAY_RS19040).
- L-alanylglycine + H2O <-> L-alanine + Glycine in the cytosol. Hydrolysis of L-alanylglycine (EC 3.4.11.23), encoded by (WP_001018194.1 or WAY_RS00430) or WAY_RS01825 or WAY_RS11120 or WAY_RS18515 or WAY_RS22040 or WAY_RS19040 or (WAY_RS10485 or WP_000133582.1) or (WAY_RS19040 or WAY_RS01620).
- L-alanyl-L-histidine + H2O <-> L-alanine + L-histidine in the cytosol. Hydrolysis of L-alanyl-L-histidine (EC 3.4.11.23), encoded by (WAY_RS00430 or WP_001018194.1) or WAY_RS01825 or WAY_RS11120 or WAY_RS18515 or WAY_RS22040 or WAY_RS19040 or (WP_000133582.1 or WAY_RS10485) or (WAY_RS19040 or WAY_RS01620).
- L-alanyl-L-leucine + H2O <-> L-alanine + L-leucine in the cytosol. Hydrolysis of L-alanyl-L-leucine (EC 3.4.11.23), encoded by (WAY_RS00430 or WP_001018194.1) or WAY_RS01825 or WAY_RS11120 or WAY_RS18515 or WAY_RS22040 or WAY_RS19040 or (WP_000133582.1 or WAY_RS10485) or (WAY_RS19040 or WAY_RS01620).
- L-alanyl-L-threonine + H2O <-> L-alanine + L-threonine in the cytosol. Hydrolysis of L-alanyl-L-threonine (EC 3.4.11.23), encoded by (WP_001018194.1 or WAY_RS00430) or WAY_RS01825 or WAY_RS11120 or WAY_RS18515 or WAY_RS22040 or WAY_RS19040 or (WAY_RS10485 or WP_000133582.1) or (WAY_RS19040 or WAY_RS01620).
- H2O + L-methionyl-L-alanine <-> L-alanine + L-methionine in the cytosol. Hydrolysis of L-methionyl-L-alanine (EC 3.4.11.23), encoded by (WP_001018194.1 or WAY_RS00430) or WAY_RS01825 or WAY_RS11120 or WAY_RS18515 or WAY_RS22040 or WAY_RS19040 or (WP_000133582.1 or WAY_RS10485) or (WAY_RS01620 or WAY_RS19040).
- Glycyl-L-methionine + H2O <-> Glycine + L-methionine in the cytosol. Hydrolysis of Glycyl-L-methionine (EC 3.4.11.23), encoded by (WP_001018194.1 or WAY_RS00430) or WAY_RS01825 or WAY_RS11120 or WAY_RS18515 or WAY_RS22040 or WAY_RS19040 or (WP_000133582.1 or WAY_RS10485) or (WAY_RS01620 or WAY_RS19040).
- Glycyl-L-asparagine + H2O <-> L-asparagine + Glycine in the cytosol. Hydrolysis of Glycyl-L-asparagine (EC 3.4.11.23), encoded by (WP_001018194.1 or WAY_RS00430) or WAY_RS01825 or WAY_RS11120 or WAY_RS18515 or WAY_RS22040 or WAY_RS19040 or (WP_000133582.1 or WAY_RS10485) or (WAY_RS01620 or WAY_RS19040).
- Glycyl-L-aspartate + H2O <-> L-aspartate + Glycine in the cytosol. Hydrolysis of Glycyl-L-aspartate (EC 3.4.11.23), encoded by (WAY_RS00430 or WP_001018194.1) or WAY_RS01825 or WAY_RS11120 or WAY_RS18515 or WAY_RS22040 or WAY_RS19040 or (WAY_RS10485 or WP_000133582.1) or (WAY_RS01620 or WAY_RS19040).
- Glycyl-L-glutamine + H2O <-> L-glutamine + Glycine in the cytosol. Hydrolysis of Glycyl-L-glutamine (EC 3.4.11.23), encoded by (WAY_RS00430 or WP_001018194.1) or WAY_RS01825 or WAY_RS11120 or WAY_RS18515 or WAY_RS22040 or WAY_RS19040 or (WAY_RS10485 or WP_000133582.1) or (WAY_RS19040 or WAY_RS01620).
- Glycyl-L-glutamate + H2O <-> L-glutamate + Glycine in the cytosol. Hydrolysis of Glycyl-L-glutamate (EC 3.4.11.23), encoded by (WP_001018194.1 or WAY_RS00430) or WAY_RS01825 or WAY_RS11120 or WAY_RS18515 or WAY_RS22040 or WAY_RS19040 or (WAY_RS10485 or WP_000133582.1) or (WAY_RS01620 or WAY_RS19040).
- Glycylleucine + H2O <-> Glycine + L-leucine in the cytosol. Hydrolysis of Glycylleucine (EC 3.4.11.2), encoded by (WAY_RS00430 or WP_001018194.1) or WAY_RS01825 or WAY_RS11120 or WAY_RS18515 or WAY_RS22040 or WAY_RS19040 or (WAY_RS10485 or WP_000133582.1) or (WAY_RS19040 or WAY_RS01620).
- Glycylphenylalanine + H2O <-> Glycine + L-phenylalanine in the cytosol. Hydrolysis of Glycylphenylalanine (EC 3.4.11.2), encoded by (WAY_RS00430 or WP_001018194.1) or WAY_RS01825 or WAY_RS11120 or WAY_RS18515 or WAY_RS22040 or WAY_RS19040 or (WAY_RS10485 or WP_000133582.1) or (WAY_RS01620 or WAY_RS19040).
- Glycylproline + H2O <-> Glycine + L-proline in the cytosol. Hydrolysis of Prolylglycine (EC 3.4.13.18), encoded by (WP_001018194.1 or WAY_RS00430) or WAY_RS01825 or WAY_RS11120 or WAY_RS18515 or WAY_RS22040 or WAY_RS19040 or (WAY_RS10485 or WP_000133582.1) or (WAY_RS01620 or WAY_RS19040).
- Glycyl-L-tyrosine + H2O <-> Glycine + L-tyrosine in the cytosol. Hydrolysis of Glycyl-L-tyrosine (EC 3.4.11.23), encoded by (WP_001018194.1 or WAY_RS00430) or WAY_RS01825 or WAY_RS11120 or WAY_RS18515 or WAY_RS22040 or WAY_RS19040 or (WAY_RS10485 or WP_000133582.1) or (WAY_RS19040 or WAY_RS01620).
- Gly-Cys + H2O -> L-cysteine + Glycine in the cytosol. Gly-Cys aminopeptidase, encoded by (WP_001018194.1 or WAY_RS00430) or WAY_RS01825 or WAY_RS11120 or WAY_RS18515 or WAY_RS22040 or WAY_RS19040 or (WP_000133582.1 or WAY_RS10485) or (WAY_RS19040 or WAY_RS01620).

Genes: WAY_RS00430, WP_001018194.1, WAY_RS01825, WAY_RS11120, WAY_RS18515, WAY_RS22040, WAY_RS19040, WP_000133582.1, WAY_RS10485, WAY_RS01620